One subsystem of Lactobacillus mucosae CRL573 (Tjmoutinho/Lactobacillus), a genome-scale metabolic model of Limosilactobacillus mucosae: 3 reactions and 1 gene.
The model file names no subsystems; reactions are grouped by the subsystem or pathway that their identifiers have in BiGG, VMH, KEGG or MetaCyc, so a group may be only a fragment of its pathway.

reaction | equation | compartment | EC | gene rule | PMID
rxn07680 | NAD + 3-Hydroxy-OPC8-CoA <-> NADH + H+ + 3-Oxo-OPC8-CoA | cytosol | 1.1.1.211, 1.1.1.35 | 97478_._10_._peg_._418 | -
rxn07688 | NAD + 3-Hydroxy-OPC4-CoA <-> NADH + H+ + 3-Oxo-OPC4-CoA | cytosol | 1.1.1.211, 1.1.1.35 | 97478_._10_._peg_._418 | -
rxn07684 | NAD + 3-Hydroxy-OPC6-CoA <-> NADH + H+ + 3-Oxo-OPC6-CoA | cytosol | 1.1.1.211, 1.1.1.35 | 97478_._10_._peg_._418 | -

Subsystem: alpha-Linolenic acid metabolism